Atrazine degradation in Burkholderia pseudomallei (strain 1106a)
Subsystem of Path2Models BMID000000140628, a genome-scale metabolic model of Burkholderia pseudomallei (strain 1106a). It holds 6 reactions and 11 genes.
The model assigns no subsystems; reactions are grouped by the KEGG pathway of their KEGG reaction, so a group may be only a fragment of its pathway. Arrows are two-way because the pipeline did not curate directions.

reaction | equation | compartment | EC | gene rule | PMID
MNXR5297_i: Urea amidohydrolase | 2 H(+) + urea + H2O <-> CO(2) + 2 NH4(+) | intracellular | 3.5.1.5 | BURPS1106A_3110 or BURPS1106A_3111 or BURPS1106A_3112 or MetaCyc_GHVF_3110_MONOMER or MetaCyc_GHVF_3111_MONOMER or MetaCyc_GHVF_3112_MONOMER | -
MNXR681_i: urea-1-carboxylate amidohydrolase | 3 H(+) + urea-1-carboxylate + H2O <-> 2 CO(2) + 2 NH4(+) | intracellular | 3.5.1.54 | MetaCyc_GHVF_265_MONOMER or MetaCyc_GHVF_266_MONOMER | -
MNXR60338_i: 4-(ethylamino)-2-hydroxy-6-(isopropylamino)-1,3,5-triazine ethylaminohydrolase | H2O + 4-amino-6-chloro-1,3,5-triazin-2-ol <-> 2 H(+) + ammelide + Cl(-) | intracellular | 3.5.99.3 | BURPS1106A_2422 | -
MNXR899_i: Atrazine chlorohydrolase | H2O + atrazine <-> H(+) + 4-ethylamino-6-isopropylamino-1,3,5-triazin-2-ol + Cl(-) | intracellular | 3.8.1.8 | MetaCyc_GHVF_2421_MONOMER | -
MNXR6544_i: 4-(Ethylamino)-2-hydroxy-6-(isopropylamino)-1,3,5-triazine ethylaminohydrolase | H(+) + 4-ethylamino-6-isopropylamino-1,3,5-triazin-2-ol + H2O <-> N-isopropylammelide + ethylamine | intracellular | 3.5.99.3 | BURPS1106A_2422 or MetaCyc_GHVF_2421_MONOMER | -
MNXR6545_i: N-Isopropylammelide isopropylaminohydrolase | H(+) + N-isopropylammelide + H2O <-> cyanuric acid + isopropylaminium | intracellular | 3.5.99.4 | MetaCyc_GHVF_5118_MONOMER | -